One subsystem of 1496.2548.PATRIC.KEGGprot.bhi (csbl/cdifficile_diet_interactions), a genome-scale metabolic model of an organism or community that the file does not name: 5 reactions and 6 genes.
The model file names no subsystems; reactions are grouped by the subsystem or pathway that their identifiers have in BiGG, VMH, KEGG or MetaCyc, so a group may be only a fragment of its pathway.
Gene identifiers with a prefix, such as hpaz:K756_11830, appear to be sequence matches in KEGG and can belong to other species.

1. (5-Glutamyl)-peptide:amino-acid 5-glutamyltransferase, EC 2.3.2.2
   L-3-Cyanoalanine + L-Glutamate <-> gamma-Glutamyl-beta-cyanoalanine + H2O  (cytosol)
   Genes: hpaz:K756_11830 or cdf:CD630_15340

2. (R)-Prunasin beta-D-glucohydrolase, EC 3.2.1.118
   H2O + (R)-Prunasin <-> Mandelonitrile + ALPHA-D-GLUCOSE  (cytosol)
   Genes: now:GBF35_11770 or noa:BKM31_32915

3. amygdalin beta-glucosidase, EC 3.2.1.117
   (R)-Prunasin + ALPHA-D-GLUCOSE <-> (R)-Amygdalin + H2O  (cytosol)
   Genes: now:GBF35_11770 or noa:BKM31_32915

4. alpha-Aminopropiononitrile aminohydrolase, EC 3.5.5.1
   alpha-Aminopropiononitrile + 2 H2O + H+ <-> NH3 + D-Alanine  (cytosol)
   Genes: cdc:CD196_2686 or lrs:PX52LOC_04805

5. gamma-Amino-gamma-cyanobutanoate aminohydrolase, EC 3.5.5.1
   4-Amino-4-cyanobutanoic acid + 2 H2O <-> NH3 + D-Glutamate  (cytosol)
   Genes: cdc:CD196_2686 or lrs:PX52LOC_04805

Subsystem: Cyanoamino acid metabolism